Pyruvate metabolism in Streptococcus pneumoniae SPN994038
Subsystem of Path2Models BMID000000142218, a genome-scale metabolic model of Streptococcus pneumoniae SPN994038. It holds 25 reactions and 23 genes.
The model assigns no subsystems; reactions are grouped by the KEGG pathway of their KEGG reaction, so a group may be only a fragment of its pathway. Arrows are two-way because the pipeline did not curate directions.

1. (R)-S-Lactoylglutathione methylglyoxal-lyase (isomerizing), EC 4.4.1.5
   methylglyoxal + glutathione ⇌ (R)-S-lactoylglutathionate(1-)  (intracellular)
   Genes: SPN994038_08510

2. Acetyl-CoA:carbon-dioxide ligase (ADP-forming), EC 6.4.1.2
   H(+) + malonyl-CoA(5-) + ADP + phosphate ⇌ acetyl-CoA(4-) + ATP + bicarbonate  (intracellular)
   Genes: SPN994038_04030 or SPN994038_04050 or SPN994038_04060 or SPN994038_04070

3. acetyl-CoA:enzyme N6-(dihydrolipoyl)lysine S-acetyltransferase, EC 2.3.1.12
   dihydrolipoylprotein + acetyl-CoA(4-) ⇌ CoA + [Dihydrolipoyllysine-residue acetyltransferase] S-acetyldihydrolipoyllysine  (intracellular)
   Genes: SPN994038_10350 or SPN994038_10340 or SPN994038_10360 or SPN994038_10370

4. R03270, EC 1.2.4.1
   H(+) + [Dihydrolipoyllysine-residue acetyltransferase] S-acetyldihydrolipoyllysine + Thiamine diphosphate ⇌ 2-Hydroxyethyl-ThPP + Enzyme N6-(lipoyl)lysine  (intracellular)
   Genes: SPN994038_10360 or SPN994038_10370 or SPN994038_10340 or SPN994038_10350

5. pyruvate:thiamin diphosphate acetaldehydetransferase (decarboxylating), EC 1.2.4.1, 2.2.1.6, 4.1.1.1
   H(+) + H(+) + pyruvate + Thiamine diphosphate ⇌ CO(2) + 2-Hydroxyethyl-ThPP  (intracellular)
   Genes: SPN994038_10360 or SPN994038_10370 or SPN994038_04220 or SPN994038_04230 or SPN994038_10340 or SPN994038_10350

6. phosphate:oxaloacetate carboxy-lyase (adding phosphate;phosphoenolpyruvate-forming), EC 4.1.1.31
   H(+) + oxaloacetate + phosphate ⇌ CO(2) + H2O + phosphoenolpyruvate  (intracellular)
   Genes: SPN994038_09680

7. Pyruvate:oxygen 2-oxidoreductase (phosphorylating), EC 1.2.3.3
   H(+) + pyruvate + dioxygen + phosphate ⇌ CO(2) + hydrogen peroxide + acetyl phosphate(2-)  (intracellular)
   Genes: SPN994038_06520

8. acetyl-CoA:phosphate acetyltransferase, EC 2.3.1.8
   CoA + acetyl phosphate(2-) ⇌ acetyl-CoA(4-) + phosphate  (intracellular)
   Genes: SPN994038_09980

9. acetyl-CoA:3-methyl-2-oxobutanoate C-acetyltransferase (thioester-hydrolysing, carboxymethyl-forming), EC 2.3.3.13, 4.1.3.12
   H2O + acetyl-CoA(4-) + 3-methyl-2-oxobutanoate ⇌ H(+) + CoA + (2S)-2-isopropylmalate(2-)  (intracellular)
   Genes: SPN994038_09500

10. acetaldehyde:NAD+ oxidoreductase (CoA-acetylating), EC 1.2.1.10
   H(+) + NADH(2-) + acetyl-CoA(4-) ⇌ CoA + acetaldehyde + NAD(+)  (intracellular)
   Genes: SPN994038_17760

11. (S)-Lactate:NAD+ oxidoreductase, EC 1.1.1.27
   H(+) + NADH(2-) + pyruvate ⇌ (S)-lactate + NAD(+)  (intracellular)
   Genes: SPN994038_10800

12. (S)-Lactate:ferricytochrome-c 2-oxidoreductase, EC 1.1.2.3
   2 H(+) + pyruvate + 2 ferrocytochrome c ⇌ (S)-lactate + 2 ferricytochrome c  (intracellular)
   Genes: SPN994038_10800

13. (S)-Lactate:oxaloacetate oxidoreductase, EC 1.1.99.7
   pyruvate + (S)-malate ⇌ (S)-lactate + oxaloacetate  (intracellular)
   Genes: SPN994038_10800

14. ATP:oxaloacetate carboxy-lyase (transphosphorylating;phosphoenolpyruvate-forming), EC 4.1.1.49
   CO(2) + ADP + phosphoenolpyruvate ⇌ ATP + oxaloacetate  (intracellular)
   Genes: SPN994038_09680

15. GTP:oxaloacetate carboxy-lyase (adding GTP;phosphoenolpyruvate-forming), EC 4.1.1.32
   H(+) + oxaloacetate + GTP ⇌ CO(2) + GDP(2-) + phosphoenolpyruvate  (intracellular)
   Genes: SPN994038_09680

16. pyruvate:ferredoxin 2-oxidoreductase (CoA-acetylating), EC 1.2.7.-, 1.2.7.1
   H(+) + CO(2) + reduced ferredoxin + acetyl-CoA(4-) ⇌ CoA + oxidized ferredoxin + pyruvate  (intracellular)
   Genes: SPN994038_02670 or SPN994038_04350 or SPN994038_10340 or SPN994038_10350 or SPN994038_10360 or SPN994038_10370

17. ATP:pyruvate 2-O-phosphotransferase, EC 2.7.1.40
   pyruvate + ATP ⇌ H(+) + ADP + phosphoenolpyruvate  (intracellular)
   Genes: SPN994038_07940 or SPN994038_17120

18. NTP:pyruvate O2-phosphotransferase, EC 2.7.1.40
   pyruvate + ribonucleoside triphosphate ⇌ ribonucleoside diphosphate + phosphoenolpyruvate  (intracellular)
   Genes: SPN994038_07940

19. ITP:oxaloacetate carboxy-lyase (adding ITP; phosphoenolpyruvate-forming), EC 4.1.1.32, 4.1.1.49
   H(+) + CO(2) + phosphoenolpyruvate + IDP ⇌ ITP(3-) + oxaloacetate  (intracellular)
   Genes: SPN994038_09680

20. ATP:pyruvate,water phosphotransferase, EC 2.7.9.2
   H2O + pyruvate + ATP ⇌ 2 H(+) + AMP + phosphoenolpyruvate + phosphate  (intracellular)
   Genes: SPN994038_07940

21. Acetyl-CoA:formate C-acetyltransferase, EC 1.97.1.4, 2.3.1.54
   CoA + pyruvate ⇌ acetyl-CoA(4-) + formate  (intracellular)
   Genes: SPN994038_02670 or SPN994038_04350 or SPN994038_10340 or SPN994038_10350 or SPN994038_10360 or SPN994038_10370

22. enzyme N6-(dihydrolipoyl)lysine:NAD+ oxidoreductase, EC 1.8.1.4
   H(+) + NADH(2-) + Enzyme N6-(lipoyl)lysine ⇌ dihydrolipoylprotein + NAD(+)  (intracellular)
   Genes: SPN994038_10340 or SPN994038_10350 or SPN994038_10360 or SPN994038_10370

23. ATP:acetate phosphotransferase, EC 2.7.2.1, 2.7.2.15
   acetyl phosphate(2-) + ADP ⇌ acetate + ATP  (intracellular)
   Genes: SPN994038_17930

24. Acetyl phosphate phosphohydrolase, EC 3.6.1.7
   H2O + acetyl phosphate(2-) ⇌ H(+) + acetate + phosphate  (intracellular)
   Genes: SPN994038_17260

25. diphosphate:acetate phosphotransferase, EC 2.7.2.12
   acetyl phosphate(2-) + phosphate ⇌ diphosphate(3-) + acetate  (intracellular)
   Genes: SPN994038_17930

Genes: SPN994038_10360, SPN994038_10370, SPN994038_04220, SPN994038_04230, SPN994038_10340, SPN994038_10350, SPN994038_10800, SPN994038_07940, SPN994038_17120, SPN994038_09500, SPN994038_17760, SPN994038_09980, SPN994038_17930, SPN994038_09680, SPN994038_08510, SPN994038_02670, SPN994038_04350, SPN994038_06520, SPN994038_04030, SPN994038_04050, SPN994038_04060, SPN994038_04070, SPN994038_17260